Glycerophospholipid metabolism in Lacticaseibacillus rhamnosus
Subsystem of Lactobacillus rhamnosus strain AMC143 (Tjmoutinho/Lactobacillus), a genome-scale metabolic model of Lacticaseibacillus rhamnosus. It holds 10 reactions and 14 genes.
The model file names no subsystems; reactions are grouped by the subsystem or pathway that their identifiers have in BiGG, VMH, KEGG or MetaCyc, so a group may be only a fragment of its pathway.

1. sn-Glycero-3-phosphocholine glycerophosphohydrolase, EC 3.1.4.2, 3.1.4.46
   H2O + Glycerophosphocholine -> H+ + Glycerol-3-phosphate + Choline  (cytosol)
   Genes: 47715_._245_._peg_._1465 or 47715_._245_._peg_._1678 or 47715_._245_._peg_._1679 or 47715_._245_._peg_._2896

2. sn-Glycerol-3-phosphate:NADP+ 2-oxidoreductase, EC 1.1.1.94
   NADP + Glycerol-3-phosphate <-> NADPH + H+ + Glycerone-phosphate  (cytosol)
   Genes: (47715_._245_._peg_._443 or 47715_._245_._peg_._444) or (47715_._245_._peg_._443 or 47715_._245_._peg_._444)

3. sn-Glycerol-3-phosphate:NAD+ 2-oxidoreductase, EC 1.1.1.8, 1.1.1.94
   NAD + Glycerol-3-phosphate <-> NADH + H+ + Glycerone-phosphate  (cytosol)
   Genes: (47715_._245_._peg_._443 or 47715_._245_._peg_._444) or (47715_._245_._peg_._443 or 47715_._245_._peg_._444)

4. Acyl-CoA:glycerone-phosphate O-acyltransferase, EC 2.3.1.42
   Glycerone-phosphate + Acyl-CoA <-> CoA + Acylglycerone phosphate  (cytosol)
   Genes: 47715_._245_._peg_._2795 or 47715_._245_._peg_._2796

5. sn-Glycerol-3-phosphate:(acceptor) 2-oxidoreductase, EC 1.1.5.3, 1.1.99.5
   FAD + H+ + Glycerol-3-phosphate <-> Glycerone-phosphate + FADH2  (cytosol)
   Genes: 47715_._245_._peg_._2465 or 47715_._245_._peg_._2466

6. CTP:sn-glycerol-3-phosphate cytidylyltransferase, EC 2.7.7.39
   CTP + Glycerol-3-phosphate -> PPi + CDPglycerol  (cytosol)

7. ATP:choline phosphotransferase, EC 2.7.1.32
   ATP + Choline <-> ADP + H+ + Phosphocholine  (cytosol)
   Genes: 47715_._245_._peg_._2048

8. CTP:ethanolamine-phosphate cytidylyltransferase, EC 2.7.7.14
   CTP + Phosphoethanolamine <-> PPi + CDPethanolamine  (cytosol)
   Genes: 47715_._245_._peg_._1575 or 47715_._245_._peg_._1576

9. sn-Glycero-3-phosphoethanolamine glycerophosphohydrolase, EC 3.1.4.2, 3.1.4.46
   H2O + Glycerophosphoethanolamine -> H+ + Glycerol-3-phosphate + Aminoethanol  (cytosol)
   Genes: 47715_._245_._peg_._1465 or 47715_._245_._peg_._1678 or 47715_._245_._peg_._1679 or 47715_._245_._peg_._2896

10. ethanolamine ammonia-lyase (acetaldehyde-forming), EC 4.3.1.7
   Aminoethanol -> NH3 + Acetaldehyde  (cytosol)
   Genes: 47715_._245_._peg_._2175

Genes: 47715_._245_._peg_._2175, 47715_._245_._peg_._443, 47715_._245_._peg_._444, 47715_._245_._peg_._1465, 47715_._245_._peg_._1678, 47715_._245_._peg_._1679, 47715_._245_._peg_._2896, 47715_._245_._peg_._1575, 47715_._245_._peg_._1576, 47715_._245_._peg_._2048, 47715_._245_._peg_._2795, 47715_._245_._peg_._2796, 47715_._245_._peg_._2465, 47715_._245_._peg_._2466